# Metabolic pathways - Streptomyces moderatus (part 4 of 5)
KEGG pathway smod01100
Organism: Streptomyces moderatus (Prokaryotes > Bacteria > Actinomycetota > Streptomyces)
Derived from the reference map by orthology, which does not show that the pathway is active here.
Only part of this genome's gene assignments is listed here.

Further reactions:
Sarcosine <=> Glycine. Sarcosine + H2O + Oxygen <=> Glycine + Formaldehyde + Hydrogen peroxide (R00610, EC 1.5.3.1). Catalysed by sarcosine oxidase: solA (POD33_28625).
3-Aminopropanal <=> beta-Alanine. 3-Aminopropanal + NAD+ + H2O <=> beta-Alanine + NADH + H+ (R00904, EC 1.2.1.3). Catalysed by aldehyde dehydrogenase (NAD+): POD33_26880.
8-Amino-7-(carboxyamino)nonanoate <=> Dethiobiotin. 8-Amino-7-(carboxyamino)nonanoate + ATP <=> Dethiobiotin + ADP + Orthophosphate (R12934, EC 6.3.3.3). Catalysed by dethiobiotin synthetase: bioD.
D-Glucose 1-phosphate <=> CDP-glucose. CTP + D-Glucose 1-phosphate <=> Diphosphate + CDP-glucose (R00956, EC 2.7.7.33). Catalysed by glucose-1-phosphate cytidylyltransferase: POD33_22915.
N4-Acetylaminobutanal <=> 4-Acetamidobutanoate. N4-Acetylaminobutanal + NAD+ + H2O <=> 4-Acetamidobutanoate + NADH + H+ (R05050, EC 1.2.1.3). Catalysed by aldehyde dehydrogenase (NAD+): POD33_26880.
L-Glutamate <=> L-Glutamyl 5-phosphate. ATP + L-Glutamate <=> ADP + L-Glutamyl 5-phosphate (R00239, EC 2.7.2.11). Catalysed by glutamate 5-kinase: proB (POD33_05225).
(R)-2-Methylmalate <=> 2-Methylmaleate. (R)-2-Methylmalate <=> 2-Methylmaleate + H2O (R03896, EC 4.2.1.35). Catalysed by 3-isopropylmalate/(R)-2-methylmalate dehydratase large subunit: leuC; 3-isopropylmalate/(R)-2-methylmalate dehydratase small subunit: leuD.
2-Methylmaleate <=> D-erythro-3-Methylmalate. 2-Methylmaleate + H2O <=> D-erythro-3-Methylmalate (R03898, EC 4.2.1.35). Catalysed by 3-isopropylmalate/(R)-2-methylmalate dehydratase large subunit: leuC; 3-isopropylmalate/(R)-2-methylmalate dehydratase small subunit: leuD.
2-Oxo-2,3-dihydrofuran-5-acetate <=> 3-Oxoadipate. 2-Oxo-2,3-dihydrofuran-5-acetate + H2O <=> 3-Oxoadipate (R02991, EC 3.1.1.24). Catalysed by 3-oxoadipate enol-lactonase / 4-carboxymuconolactone decarboxylase: pcaC (POD33_25200), pcaD (POD33_33245).
2,5-Dioxopentanoate <=> 2-Oxoglutarate. 2,5-Dioxopentanoate + NADP+ + H2O <=> 2-Oxoglutarate + NADPH + H+ (R00264, EC 1.2.1.3). Catalysed by aldehyde dehydrogenase (NAD+): POD33_26880.
1,6-Anhydro-N-acetyl-beta-muramate <=> N-Acetylmuramic acid 6-phosphate. ATP + 1,6-Anhydro-N-acetyl-beta-muramate + H2O <=> ADP + N-Acetylmuramic acid 6-phosphate (R12755, EC 2.7.1.170). Catalysed by anhydro-N-acetylmuramic acid kinase: POD33_33225.
4-Aminobutanoate <=> Succinate semialdehyde. 4-Aminobutanoate + 2-Oxoglutarate <=> Succinate semialdehyde + L-Glutamate (R01648, EC 2.6.1.19). Catalysed by 4-aminobutyrate aminotransferase / (S)-3-amino-2-methylpropionate transaminase / 5-aminovalerate transaminase: gabT.
Isocitrate <=> Citrate. Citrate <=> Isocitrate (R01324, EC 4.2.1.3). Catalysed by aconitate hydratase A / 2-methylisocitrate dehydratase: acnA.
alpha-D-Glucose 6-phosphate <=> D-Glucose 1-phosphate. D-Glucose 1-phosphate <=> alpha-D-Glucose 6-phosphate (R00959, EC 5.4.2.2). Catalysed by phosphoglucomutase: pgm (POD33_34880).
L-Arogenate <=> L-Phenylalanine. L-Arogenate <=> L-Phenylalanine + H2O + CO2 (R00691, EC 4.2.1.51). Catalysed by prephenate dehydratase: pheA.
L-Glutamate 5-semialdehyde <=> L-Glutamate. L-Glutamate 5-semialdehyde + NADP+ + H2O <=> L-Glutamate + NADPH + H+ (R13148, EC 1.2.1.88). Catalysed by 1-pyrroline-5-carboxylate dehydrogenase: pruA (POD33_20940).
Starch <=> D-Glucose 1-phosphate. Starch + Orthophosphate <=> Amylose + D-Glucose 1-phosphate (R02111, EC 2.4.1.1). Catalysed by 4-alpha-glucanotransferase: malQ (POD33_05745).
D-Glucose 1-phosphate <=> D-Glucose 6-phosphate (R08639, EC 5.4.2.2). Catalysed by phosphoglucomutase: pgm.
UDP-N-acetyl-alpha-D-glucosamine <=> UDP-N-acetyl-D-mannosamine (R00420, EC 5.1.3.14). Catalysed by UDP-N-acetylglucosamine 2-epimerase (non-hydrolysing): wecB (POD33_32785).
Hexadecanoic acid <=> Palmitoyl-CoA. ATP + Hexadecanoic acid + CoA <=> AMP + Palmitoyl-CoA + Diphosphate (R01280, EC 6.2.1.3). Catalysed by long-chain-fatty-acid---CoA ligase: POD33_02365, POD33_05075, POD33_15875, POD33_26045, POD33_26970, POD33_31810.
Ubiquinone + NADH + H+ => Ubiquinol + NAD+. Ubiquinone + NADH + H+ + 4 H+ <=> Ubiquinol + NAD+ + 4 H+ (R11945, EC 7.1.1.2). Catalysed by NADH-quinone oxidoreductase subunit A: POD33_09585; NADH-quinone oxidoreductase subunit E: nuoE (POD33_16030); NADH-quinone oxidoreductase subunit F: nuoF (POD33_16035); NADH-quinone oxidoreductase subunit J: POD33_16055; NADH-quinone oxidoreductase subunit K: nuoK (POD33_16060), nuoK (POD33_16240); NADH-quinone oxidoreductase subunit N: POD33_16255; NAD(P)H-quinone oxidoreductase subunit 4L: nuoK (POD33_09605).
D-Ribose 5-phosphate + D-Glyceraldehyde 3-phosphate + L-Glutamine <=> Pyridoxal phosphate. D-Ribose 5-phosphate + D-Glyceraldehyde 3-phosphate + L-Glutamine <=> Pyridoxal phosphate + L-Glutamate + 3 H2O + Orthophosphate (R10089, EC 4.3.3.6). Catalysed by pyridoxal 5'-phosphate synthase pdxS subunit: pdxS (POD33_27990); pyridoxal 5'-phosphate synthase pdxT subunit: pdxT (POD33_27995).
2-Oxoadipate <=> Glutaryl-CoA. 2-Oxoadipate + CoA + NAD+ <=> Glutaryl-CoA + CO2 + NADH + H+ (R01933, EC 1.2.1.-). Catalysed by dihydrolipoyl dehydrogenase: lpdA.
3-Oxostearoyl-[acp] <=> (3R)-3-Hydroxyoctadecanoyl-[acyl-carrier protein]. 3-Oxostearoyl-[acp] + NADPH + H+ <=> (3R)-3-Hydroxyoctadecanoyl-[acyl-carrier protein] + NADP+ (R07763, EC 1.1.1.100). Catalysed by 3-oxoacyl-[acyl-carrier protein] reductase: POD33_22265.
Retinol <=> Retinal. Retinol + NAD+ <=> Retinal + NADH + H+ (R02124, EC 1.1.1.1). Catalysed by S-(hydroxymethyl)glutathione dehydrogenase / alcohol dehydrogenase: POD33_26885.
CoA <=> Acyl-carrier protein. CoA + Apo-[acyl-carrier protein] <=> Adenosine 3',5'-bisphosphate + Acyl-carrier protein (R01625, EC 2.7.8.-). Catalysed by 4'-phosphopantetheinyl transferase: POD33_14235.
Butanoyl-CoA <=> Crotonoyl-CoA. Butanoyl-CoA + NADP+ <=> Crotonoyl-CoA + NADPH + H+ (R09738, EC 1.3.1.86). Catalysed by crotonyl-CoA reductase: ccrA (POD33_25575).
3-Oxopropanoate <=> beta-Alanine. beta-Alanine + 2-Oxoglutarate <=> 3-Oxopropanoate + L-Glutamate (R00908, EC 2.6.1.19). Catalysed by 4-aminobutyrate aminotransferase / (S)-3-amino-2-methylpropionate transaminase / 5-aminovalerate transaminase: gabT.
Propanoyl-CoA <=> Propanoyl phosphate. Propanoyl-CoA + Orthophosphate <=> Propanoyl phosphate + CoA (R00921, EC 2.3.1.8). Catalysed by phosphate acetyltransferase: pta.
Propanoyl-CoA <=> Enzyme N6-(S-propyldihydrolipoyl)lysine. Propanoyl-CoA + Enzyme N6-(dihydrolipoyl)lysine <=> CoA + Enzyme N6-(S-propyldihydrolipoyl)lysine (R10998, EC 2.3.1.168). Catalysed by 2-oxoisovalerate dehydrogenase E2 component (dihydrolipoyl transacylase): POD33_09805.
2,5-Dichloro-4-oxohex-2-enedioate <=> 2,5-Dichloro-carboxymethylenebut-2-en-4-olide. 2,5-Dichloro-carboxymethylenebut-2-en-4-olide + H2O <=> 2,5-Dichloro-4-oxohex-2-enedioate (R06835, EC 3.1.1.45). Catalysed by carboxymethylenebutenolidase: POD33_19395.
Fumarate <=> L-Aspartate. L-Aspartate <=> Fumarate + Ammonia (R00490, EC 4.3.1.1). Catalysed by aspartate ammonia-lyase: aspA (POD33_31550).
L-Glutamate <=> L-Glutamine. L-Glutamine + H2O <=> L-Glutamate + Ammonia (R00256, EC 3.5.1.2, 6.3.5.5). Catalysed by glutaminase: POD33_31555; carbamoyl-phosphate synthase large subunit: carB; carbamoyl-phosphate synthase small subunit: carA; phosphoribosylformylglycinamidine synthase subunit PurQ / glutaminase: purQ.
2-Oxoglutarate <=> L-Glutamate. 2 L-Glutamate + NADP+ <=> L-Glutamine + 2-Oxoglutarate + NADPH + H+ (R00114, EC 1.4.1.13). Catalysed by glutamate synthase (NADPH) large chain: gltB.
L-Glutamate <=> (S)-1-Pyrroline-5-carboxylate. (S)-1-Pyrroline-5-carboxylate + NAD+ + 2 H2O <=> L-Glutamate + NADH + H+ (R00707, EC 1.2.1.88). Catalysed by 1-pyrroline-5-carboxylate dehydrogenase: pruA.
2-Oxoglutarate <=> L-Glutamate. L-Glutamate + NAD+ + H2O <=> 2-Oxoglutarate + Ammonia + NADH + H+ (R00243, EC 1.4.1.3). Catalysed by glutamate dehydrogenase (NAD(P)+): POD33_33690.
Glyoxylate <=> 2-Hydroxy-3-oxopropanoate. 2 Glyoxylate <=> 2-Hydroxy-3-oxopropanoate + CO2 (R00013, EC 4.1.1.47). Catalysed by tartronate-semialdehyde synthase: gcl (POD33_24855).
L-erythro-4-Hydroxyglutamate <=> L-1-Pyrroline-3-hydroxy-5-carboxylate. L-1-Pyrroline-3-hydroxy-5-carboxylate + NAD+ + 2 H2O <=> L-erythro-4-Hydroxyglutamate + NADH + H+ (R04444, EC 1.2.1.88). Catalysed by 1-pyrroline-5-carboxylate dehydrogenase: pruA.
L-erythro-4-Hydroxyglutamate <=> L-1-Pyrroline-3-hydroxy-5-carboxylate. L-1-Pyrroline-3-hydroxy-5-carboxylate + NADP+ + 2 H2O <=> L-erythro-4-Hydroxyglutamate + NADPH + H+ (R04445, EC 1.2.1.88). Catalysed by 1-pyrroline-5-carboxylate dehydrogenase: pruA.
L-erythro-4-Hydroxyglutamate <=> L-4-Hydroxyglutamate semialdehyde. L-erythro-4-Hydroxyglutamate + NADH + H+ <=> L-4-Hydroxyglutamate semialdehyde + NAD+ + H2O (R05051, EC 1.2.1.88). Catalysed by 1-pyrroline-5-carboxylate dehydrogenase: pruA.
Hydroxypyruvate <=> 2-Hydroxy-3-oxopropanoate (R01394, EC 5.3.1.22). Catalysed by hydroxypyruvate isomerase: POD33_24875.
L-Threonine <=> L-2-Amino-3-oxobutanoic acid. L-Threonine + NAD+ <=> L-2-Amino-3-oxobutanoic acid + NADH + H+ (R01465, EC 1.1.1.103). Catalysed by threonine 3-dehydrogenase: tdh (POD33_33760).
Acetate <=> Acetyl adenylate. ATP + Acetate <=> Diphosphate + Acetyl adenylate (R00316, EC 6.2.1.1). Catalysed by acetyl-CoA synthetase: acs, acsA.
Acetyl adenylate <=> Acetyl-CoA. Acetyl adenylate + CoA <=> AMP + Acetyl-CoA (R00236, EC 6.2.1.1). Catalysed by acetyl-CoA synthetase: acs, acsA.
Acetaldehyde <=> Acetate. Acetaldehyde + NAD+ + H2O <=> Acetate + NADH + H+ (R00710, EC 1.2.1.3). Catalysed by aldehyde dehydrogenase (NAD+): POD33_26880.
Acetaldehyde <=> Acetate. Acetaldehyde + NADP+ + H2O <=> Acetate + NADPH + H+ (R00711, EC 1.2.1.-). Catalysed by aldehyde dehydrogenase: POD33_29995.
Pyruvate <=> Acetyl-CoA. Pyruvate + CoA + NAD+ <=> Acetyl-CoA + CO2 + NADH + H+ (R00209, EC 1.2.1.104). Catalysed by pyruvate dehydrogenase E1 component subunit alpha: pdhA (POD33_35540); pyruvate dehydrogenase E1 component subunit beta: POD33_35545; pyruvate dehydrogenase E1 component: aceE (POD33_02650), aceE (POD33_03880); dihydrolipoyl dehydrogenase: lpdA.
Pyruvate <=> Acetyl-CoA. Acetyl-CoA + Formate <=> CoA + Pyruvate (R00212, EC 2.3.1.54). Catalysed by formate C-acetyltransferase: pflB (POD33_35930).
Phosphoenolpyruvate <=> Pyruvate. Nucleoside triphosphate + Pyruvate <=> NDP + Phosphoenolpyruvate (R02320, EC 2.7.1.40). Catalysed by pyruvate kinase: pyk.
Phosphoenolpyruvate <=> Enolpyruvoyl-2-diphospho-5'-guanosine. Phosphoenolpyruvate + GTP <=> Enolpyruvoyl-2-diphospho-5'-guanosine + Diphosphate (R12646, EC 2.7.7.105). Catalysed by 2-phospho-L-lactate/phosphoenolpyruvate guanylyltransferase: cofC.
Enolpyruvoyl-2-diphospho-5'-guanosine <=> Dehydro coenzyme F420-0. Enolpyruvoyl-2-diphospho-5'-guanosine + 7,8-Didemethyl-8-hydroxy-5-deazariboflavin <=> GMP + Dehydro coenzyme F420-0 (R12648, EC 2.7.8.28). Catalysed by LPPG:FO 2-phospho-L-lactate transferase: cofD.
Dehydro coenzyme F420-0 <=> Coenzyme F420-0. Coenzyme F420-0 + FMN <=> Dehydro coenzyme F420-0 + Reduced FMN (R12720, EC 1.3.8.17). Catalysed by dehydro coenzyme F420 reductase / coenzyme F420-0:L-glutamate ligase / coenzyme F420-1:gamma-L-glutamate ligase: POD33_07820.
2-Oxoglutarate <=> Succinyl-CoA. 2-Oxoglutarate + CoA + NAD+ <=> Succinyl-CoA + CO2 + NADH + H+ (R08549, EC 1.2.1.105). Catalysed by dihydrolipoyl dehydrogenase: lpdA.
D-Glutamate <=> D-Glutamine. D-Glutamine + H2O <=> D-Glutamate + Ammonia (R01579, EC 3.5.1.2). Catalysed by glutaminase: POD33_31555; phosphoribosylformylglycinamidine synthase subunit PurQ / glutaminase: purQ.
(3S)-Citramalyl-CoA <=> (S)-2-Methylmalate. Succinyl-CoA + (S)-2-Methylmalate <=> Succinate + (3S)-Citramalyl-CoA (R03154, EC 2.8.3.22). Catalysed by itaconate CoA-transferase: POD33_35355.
2-Methylpropanoyl-CoA <=> 2-Methylprop-2-enoyl-CoA. 2-Methylpropanoyl-CoA + Acceptor <=> 2-Methylprop-2-enoyl-CoA + Reduced acceptor (R02661, EC 1.3.8.7). Catalysed by acyl-CoA dehydrogenase: POD33_23270.
(S)-Methylmalonate semialdehyde <=> Methylmalonate. (S)-Methylmalonate semialdehyde + NAD+ + H2O <=> Methylmalonate + NADH + H+ (R03869, EC 1.2.1.3). Catalysed by aldehyde dehydrogenase (NAD+): POD33_26880.
(S)-Methylmalonate semialdehyde <=> L-3-Aminoisobutanoate. L-3-Aminoisobutanoate + 2-Oxoglutarate <=> (S)-Methylmalonate semialdehyde + L-Glutamate (R04188, EC 2.6.1.22). Catalysed by 4-aminobutyrate aminotransferase / (S)-3-amino-2-methylpropionate transaminase / 5-aminovalerate transaminase: gabT.
2-Methylpropanoyl-CoA <=> [Dihydrolipoyllysine-residue (2-methylpropanoyl)transferase] S-(2-methylpropanoyl)dihydrolipoyllysine. 2-Methylpropanoyl-CoA + Enzyme N6-(dihydrolipoyl)lysine <=> CoA + [Dihydrolipoyllysine-residue (2-methylpropanoyl)transferase] S-(2-methylpropanoyl)dihydrolipoyllysine (R02662, EC 2.3.1.168). Catalysed by 2-oxoisovalerate dehydrogenase E2 component (dihydrolipoyl transacylase): POD33_09805.
Phenylpyruvate <=> 2-Hydroxyphenylacetate. Phenylpyruvate + Oxygen <=> 2-Hydroxyphenylacetate + CO2 (R01372, EC 1.13.11.27). Catalysed by 4-hydroxyphenylpyruvate dioxygenase: hppD.
2-Phenylacetamide <=> Phenylacetic acid. 2-Phenylacetamide + H2O <=> Phenylacetic acid + Ammonia (R02540, EC 3.5.1.4). Catalysed by amidase: POD33_00055.
L-Phenylalanine <=> 2-Phenylacetamide. L-Phenylalanine + Oxygen <=> 2-Phenylacetamide + CO2 (R00698, EC 1.11.1.21). Catalysed by catalase-peroxidase: katG (POD33_35190).
3-(4-Hydroxyphenyl)pyruvate <=> (S)-4-Hydroxymandelate. 3-(4-Hydroxyphenyl)pyruvate + Oxygen <=> (S)-4-Hydroxymandelate + CO2 (R06632, EC 1.13.11.46). Catalysed by 4-hydroxymandelate synthase: hppD (POD33_23095).
(S)-4-Hydroxymandelate <=> 4-Hydroxyphenylglyoxylate. (S)-4-Hydroxymandelate + Oxygen <=> 4-Hydroxyphenylglyoxylate + Hydrogen peroxide (R06633, EC 1.1.3.46). Catalysed by 4-hydroxymandelate oxidase: POD33_23115.
4-Coumaryl alcohol <=> p-Hydroxyphenyl lignin (R04007, EC 1.11.1.21). Catalysed by catalase-peroxidase: katG.
Coniferyl alcohol <=> Guaiacyl lignin (R02596, EC 1.11.1.21). Catalysed by catalase-peroxidase: katG.
Sinapyl alcohol <=> Syringyl lignin (R03919, EC 1.11.1.21). Catalysed by catalase-peroxidase: katG.
Itaconate <=> Itaconyl-CoA. ATP + Itaconate + CoA <=> ADP + Orthophosphate + Itaconyl-CoA (R02404, EC 6.2.1.5). Catalysed by succinyl-CoA synthetase alpha subunit: sucD; succinyl-CoA synthetase beta subunit: sucC.
Itaconate <=> Itaconyl-CoA. Succinyl-CoA + Itaconate <=> Succinate + Itaconyl-CoA (R02407, EC 2.8.3.-). Catalysed by itaconate CoA-transferase: POD33_35355.
2-Deoxy-5-keto-D-gluconic acid 6-phosphate <=> 2-Deoxy-5-keto-D-gluconic acid. 2-Deoxy-5-keto-D-gluconic acid + ATP <=> 2-Deoxy-5-keto-D-gluconic acid 6-phosphate + ADP (R05661, EC 2.7.1.92). Catalysed by 5-dehydro-2-deoxygluconokinase: iolC (POD33_06160), iolC (POD33_34035).
D-Fructose 6-phosphate <=> D-Fructose 1,6-bisphosphate. Diphosphate + D-Fructose 6-phosphate <=> Orthophosphate + D-Fructose 1,6-bisphosphate (R00764, EC 2.7.1.90). Catalysed by ATP-dependent phosphofructokinase / diphosphate-dependent phosphofructokinase: POD33_02305, POD33_29730.
GDP <=> GTP. GTP + Pyruvate <=> GDP + Phosphoenolpyruvate (R00430, EC 2.7.1.40). Catalysed by pyruvate kinase: pyk.
Guanine <=> GMP. GMP + Diphosphate <=> Guanine + 5-Phospho-alpha-D-ribose 1-diphosphate (R01229, EC 2.4.2.8). Catalysed by hypoxanthine phosphoribosyltransferase: hpt (POD33_12315).
Xanthine <=> Xanthosine 5'-phosphate. Xanthosine 5'-phosphate + Diphosphate <=> Xanthine + 5-Phospho-alpha-D-ribose 1-diphosphate (R02142, EC 2.4.2.8). Catalysed by hypoxanthine phosphoribosyltransferase: hpt.
dGTP <=> dGMP. dGTP + H2O <=> dGMP + Diphosphate (R01855, EC 3.6.1.-). Catalysed by XTP/dITP diphosphohydrolase: rdgB (POD33_07100).
Tetrahydrofolate <=> 10-Formyltetrahydrofolate. 10-Formyltetrahydrofolate + H2O <=> Formate + Tetrahydrofolate (R00944, EC 3.5.1.10). Catalysed by formyltetrahydrofolate deformylase: purU (POD33_13790).
Tetrahydrofolate <=> 10-Formyltetrahydrofolate. L-Methionyl-tRNA + 10-Formyltetrahydrofolate <=> Tetrahydrofolate + N-Formylmethionyl-tRNA (R03940, EC 2.1.2.9). Catalysed by methionyl-tRNA formyltransferase: fmt (POD33_28235).
Tetrahydrofolate <=> 5,10-Methenyltetrahydrofolate. 5'-Phosphoribosylglycinamide + 5,10-Methenyltetrahydrofolate + H2O <=> 5'-Phosphoribosyl-N-formylglycinamide + Tetrahydrofolate (R04326, EC 2.1.2.2). Catalysed by phosphoribosylglycinamide formyltransferase 1: purN.
Adenosine <=> Adenine. Adenosine + Orthophosphate <=> Adenine + alpha-D-Ribose 1-phosphate (R01561, EC 2.4.2.1). Catalysed by purine-nucleoside/S-methyl-5'-thioadenosine phosphorylase / adenosine deaminase: pgeF.
dATP <=> dADP. dATP + Pyruvate <=> dADP + Phosphoenolpyruvate (R01138, EC 2.7.1.40). Catalysed by pyruvate kinase: pyk.
Cob(I)yrinate a,c diamide <=> Adenosyl cobyrinate a,c diamide. Cob(I)yrinate a,c diamide + ATP <=> Adenosyl cobyrinate a,c diamide + Triphosphate (R05220, EC 2.5.1.17). Catalysed by cob(I)alamin adenosyltransferase: cobO.
IMP <=> Hypoxanthine. IMP + Diphosphate <=> Hypoxanthine + 5-Phospho-alpha-D-ribose 1-diphosphate (R01132, EC 2.4.2.8). Catalysed by hypoxanthine phosphoribosyltransferase: hpt.
Dimethylallyl diphosphate <=> tRNA containing 6-isopentenyladenosine. Dimethylallyl diphosphate + tRNA adenine <=> Diphosphate + tRNA containing 6-isopentenyladenosine (R01122, EC 2.5.1.75). Catalysed by tRNA dimethylallyltransferase: miaA (POD33_22450).
3-Methyl-2-oxobutanoic acid <=> L-Valine. L-Valine + Pyruvate <=> 3-Methyl-2-oxobutanoic acid + L-Alanine (R01215, EC 2.6.1.66). Catalysed by alanine-synthesizing transaminase: POD33_18310.
3-Methyl-2-oxobutanoic acid <=> [Dihydrolipoyllysine-residue (2-methylpropanoyl)transferase] S-(2-methylpropanoyl)dihydrolipoyllysine. 3-Methyl-2-oxobutanoic acid + Enzyme N6-(lipoyl)lysine <=> [Dihydrolipoyllysine-residue (2-methylpropanoyl)transferase] S-(2-methylpropanoyl)dihydrolipoyllysine + CO2 (R01701, EC 1.2.4.4). Catalysed by 2-oxoisovalerate dehydrogenase E1 component subunit alpha: pdhA.
2-Oxobutanoate <=> Propanoyl-CoA. 2-Oxobutanoate + CoA <=> Propanoyl-CoA + Formate (R06987, EC 2.3.1.54). Catalysed by formate C-acetyltransferase: pflB.
2-Oxobutanoate <=> 2-(alpha-Hydroxypropyl)thiamine diphosphate. 2-Oxobutanoate + Thiamin diphosphate <=> 2-(alpha-Hydroxypropyl)thiamine diphosphate + CO2 (R10996, EC 1.2.4.4). Catalysed by 2-oxoisovalerate dehydrogenase E1 component subunit alpha: pdhA.
2-(alpha-Hydroxypropyl)thiamine diphosphate <=> Enzyme N6-(S-propyldihydrolipoyl)lysine. 2-(alpha-Hydroxypropyl)thiamine diphosphate + Enzyme N6-(lipoyl)lysine <=> Enzyme N6-(S-propyldihydrolipoyl)lysine + Thiamin diphosphate (R10997, EC 1.2.4.4). Catalysed by 2-oxoisovalerate dehydrogenase E1 component subunit alpha: pdhA.
(S)-3-Methyl-2-oxopentanoic acid <=> [Dihydrolipoyllysine-residue (2-methylpropanoyl)transferase] S-(2-methylbutanoyl)dihydrolipoyllysine. (S)-3-Methyl-2-oxopentanoic acid + Enzyme N6-(lipoyl)lysine <=> [Dihydrolipoyllysine-residue (2-methylpropanoyl)transferase] S-(2-methylbutanoyl)dihydrolipoyllysine + CO2 (R04225, EC 1.2.4.4). Catalysed by 2-oxoisovalerate dehydrogenase E1 component subunit alpha: pdhA.
(S)-2-Methylbutanoyl-CoA <=> [Dihydrolipoyllysine-residue (2-methylpropanoyl)transferase] S-(2-methylbutanoyl)dihydrolipoyllysine. (S)-2-Methylbutanoyl-CoA + Enzyme N6-(dihydrolipoyl)lysine <=> CoA + [Dihydrolipoyllysine-residue (2-methylpropanoyl)transferase] S-(2-methylbutanoyl)dihydrolipoyllysine (R03174, EC 2.3.1.168). Catalysed by 2-oxoisovalerate dehydrogenase E2 component (dihydrolipoyl transacylase): POD33_09805.
alpha-D-Glucose <=> D-Fructose (R00878, EC 5.3.1.5). Catalysed by xylose isomerase: xylA (POD33_30030).
D-Fructose 1-phosphate <=> D-Fructose 1,6-bisphosphate. ATP + D-Fructose 1-phosphate <=> ADP + D-Fructose 1,6-bisphosphate (R13203, EC 2.7.1.56). Catalysed by 1-phosphofructokinase: pfkB (POD33_14550).
D-Mannose <=> D-Mannose 6-phosphate. Protein N(pi)-phospho-L-histidine + D-Mannose <=> Protein histidine + D-Mannose 6-phosphate (R02630, EC 2.7.1.191). Catalysed by mannose PTS system EIIBCA component: POD33_07745.
D-Fructose <=> D-Fructose 1-phosphate. Protein N(pi)-phospho-L-histidine + D-Fructose <=> Protein histidine + D-Fructose 1-phosphate (R03232, EC 2.7.1.202). Catalysed by fructose PTS system EIIBC or EIIC component: POD33_14555.
beta-D-Glucose <=> beta-D-Glucose 6-phosphate. ATP + beta-D-Glucose <=> ADP + beta-D-Glucose 6-phosphate (R01600, EC 2.7.1.2). Catalysed by glucokinase: POD33_02340, POD33_30850.
beta-D-Glucose <=> beta-D-Glucose 6-phosphate. Polyphosphate + beta-D-Glucose <=> Polyphosphate + beta-D-Glucose 6-phosphate (R02187, EC 2.7.1.63). Catalysed by polyphosphate glucokinase: POD33_18645.
CDP <=> CMP. ATP + CMP <=> ADP + CDP (R00512, EC 2.7.4.25). Catalysed by CMP/dCMP kinase: cmk (POD33_26520).
dCTP <=> dUTP. dCTP + H2O <=> dUTP + Ammonia (R02325, EC 3.5.4.13). Catalysed by dCTP deaminase: dcd (POD33_10905).
dUDP <=> dUMP. ATP + dUMP <=> ADP + dUDP (R02098, EC 2.7.4.9). Catalysed by dTMP kinase: tmk.
Cadaverine <=> 5-Aminopentanal. Cadaverine + H2O + Oxygen <=> 5-Aminopentanal + Ammonia + Hydrogen peroxide (R06740, EC 1.4.3.21). Catalysed by primary-amine oxidase: POD33_24180.
L-Serine <=> 5,10-Methylenetetrahydromethanopterin. L-Serine + 5,6,7,8-Tetrahydromethanopterin <=> 5,10-Methylenetetrahydromethanopterin + Glycine + H2O (R09099, EC 2.1.2.1). Catalysed by glycine hydroxymethyltransferase: POD33_17400, POD33_20085, POD33_20660.
Chitin <=> N-Acetyl-D-glucosamine. Chitin + H2O <=> N-Acetyl-D-glucosamine + Chitin (R01206, EC 3.2.1.14). Catalysed by chitinase: POD33_20145, POD33_28460.
Chitin <=> Chitobiose. Chitin + H2O <=> Chitobiose + Chitin (R02334, EC 3.2.1.14). Catalysed by chitinase: POD33_20145, POD33_28460.
Chitobiose <=> N-Acetyl-D-glucosamine. Chitobiose + H2O <=> 2 N-Acetyl-D-glucosamine (R00022, EC 3.2.1.52). Catalysed by beta-N-acetylhexosaminidase: POD33_23705; hexosaminidase: POD33_06520.
Uroporphyrinogen I <=> Coproporphyrinogen I. Uroporphyrinogen I <=> Coproporphyrinogen I + 4 CO2 (R04972, EC 4.1.1.37). Catalysed by uroporphyrinogen decarboxylase: hemE.
Hydroxyproline <=> L-1-Pyrroline-3-hydroxy-5-carboxylate. Hydroxyproline + NAD+ <=> L-1-Pyrroline-3-hydroxy-5-carboxylate + NADH + H+ (R03291, EC 1.5.1.2). Catalysed by pyrroline-5-carboxylate reductase: proC.
Hydroxyproline <=> L-1-Pyrroline-3-hydroxy-5-carboxylate. Hydroxyproline + NADP+ <=> L-1-Pyrroline-3-hydroxy-5-carboxylate + NADPH + H+ (R03293, EC 1.5.1.2). Catalysed by pyrroline-5-carboxylate reductase: proC.
alpha-D-Ribose 1-phosphate <=> D-Ribose 5-phosphate (R01057, EC 5.4.2.2). Catalysed by phosphoglucomutase: pgm.
UMP <=> Uracil. UMP + Diphosphate <=> Uracil + 5-Phospho-alpha-D-ribose 1-diphosphate (R00966, EC 2.4.2.9). Catalysed by uracil phosphoribosyltransferase: upp (POD33_08625); pyrimidine operon attenuation protein / uracil phosphoribosyltransferase: pyrR (POD33_28160).
Thiamin diphosphate <=> Thiamin monophosphate. Thiamin diphosphate + H2O <=> Thiamin monophosphate + Orthophosphate (R00615, EC 3.6.1.-). Catalysed by ribosome biogenesis GTPase / thiamine phosphate phosphatase: rsgA.
1-Phosphatidyl-D-myo-inositol <=> Inositol 1-phosphate. 1-Phosphatidyl-D-myo-inositol + H2O <=> Inositol 1-phosphate + 1,2-Diacyl-sn-glycerol (R03332, EC 3.1.4.3). Catalysed by phospholipase C: POD33_33200.
3D-3,5/4-Trihydroxycyclohexane-1,2-dione <=> 5-Deoxy-D-glucuronate. 3D-3,5/4-Trihydroxycyclohexane-1,2-dione + H2O <=> 5-Deoxy-D-glucuronate (R08603, EC 3.7.1.22). Catalysed by 3D-(3,5/4)-trihydroxycyclohexane-1,2-dione acylhydrolase (decyclizing): iolD (POD33_34020).
Triacylated phosphatidyl-myo-inositol dimannoside <=> Triacylated phosphatidyl-myo-inositol trimannoside. GDP-D-mannose + Triacylated phosphatidyl-myo-inositol dimannoside <=> GDP + Triacylated phosphatidyl-myo-inositol trimannoside (R11994, EC 2.4.1.-). Catalysed by alpha-1,6-mannosyltransferase: POD33_28565.
Links Ubiquinol and Ubiquinone. 2 Ubiquinol + Oxygen + 4 H+ <=> 2 Ubiquinone + 2 H2O + 4 H+ (R11325, EC 7.1.1.7). Catalysed by cytochrome bd ubiquinol oxidase subunit II: cydB (POD33_09050).
L-Homocysteine <=> L-Methionine. S-Methyl-L-methionine + L-Homocysteine <=> 2 L-Methionine (R11063, EC 2.1.1.10). Catalysed by homocysteine S-methyltransferase: mmuM (POD33_24410).
meso-2,6-Diaminoheptanedioate <=> UDP-N-acetylmuramoyl-L-alanyl-gamma-D-glutamyl-meso-2,6-diaminopimelate. ATP + UDP-N-acetylmuramoyl-L-alanyl-D-glutamate + meso-2,6-Diaminoheptanedioate <=> ADP + Orthophosphate + UDP-N-acetylmuramoyl-L-alanyl-gamma-D-glutamyl-meso-2,6-diaminopimelate (R02788, EC 6.3.2.13). Catalysed by UDP-N-acetylmuramoyl-L-alanyl-D-glutamate--2,6-diaminopimelate ligase: POD33_02135.
UDP-N-acetylmuramoyl-L-alanyl-D-glutamyl-6-carboxy-L-lysyl-D-alanyl-D-alanine <=> Undecaprenyl-diphospho-N-acetylmuramoyl-L-alanyl-D-glutamyl-meso-2,6-diaminopimeloyl-D-alanyl-D-alanine. UDP-N-acetylmuramoyl-L-alanyl-D-glutamyl-6-carboxy-L-lysyl-D-alanyl-D-alanine + di-trans,poly-cis-Undecaprenyl phosphate <=> UMP + Undecaprenyl-diphospho-N-acetylmuramoyl-L-alanyl-D-glutamyl-meso-2,6-diaminopimeloyl-D-alanyl-D-alanine (R05630, EC 2.7.8.13). Catalysed by phospho-N-acetylmuramoyl-pentapeptide-transferase: mraY (POD33_02125).
Undecaprenyl-diphospho-N-acetylmuramoyl-L-alanyl-D-glutamyl-meso-2,6-diaminopimeloyl-D-alanyl-D-alanine <=> Undecaprenyl-diphospho-N-acetylmuramoyl-(N-acetylglucosamine)-L-alanyl-D-glutamyl-meso-2,6-diaminopimeloyl-D-alanyl-D-alanine. Undecaprenyl-diphospho-N-acetylmuramoyl-L-alanyl-D-glutamyl-meso-2,6-diaminopimeloyl-D-alanyl-D-alanine + UDP-N-acetyl-alpha-D-glucosamine <=> Undecaprenyl-diphospho-N-acetylmuramoyl-(N-acetylglucosamine)-L-alanyl-D-glutamyl-meso-2,6-diaminopimeloyl-D-alanyl-D-alanine + UDP (R05032, EC 2.4.1.227). Catalysed by UDP-N-acetylglucosamine--N-acetylmuramyl-(pentapeptide) pyrophosphoryl-undecaprenol N-acetylglucosamine transferase: murG (POD33_02110).
Sucrose <=> D-Glucose + D-Fructose. Sucrose + H2O <=> D-Fructose + D-Glucose (R00801, EC 3.2.1.20). Catalysed by alpha-glucosidase: POD33_01110, POD33_29900.
alpha,alpha'-Trehalose 6-phosphate <=> alpha,alpha-Trehalose. alpha,alpha'-Trehalose 6-phosphate + H2O <=> alpha,alpha-Trehalose + Orthophosphate (R02778, EC 3.1.3.12). Catalysed by trehalose 6-phosphate phosphatase: otsB (POD33_13275).
Cellulose <=> Cellobiose. Cellulose + H2O <=> Cellulose + Cellobiose (R02886, EC 3.2.1.91). Catalysed by cellulose 1,4-beta-cellobiosidase: POD33_26000.
Cellulose <=> Cellodextrin. Cellulose + H2O <=> Cellulose + Cellodextrin (R11307, EC 3.2.1.4). Catalysed by endoglucanase: POD33_13640, POD33_25995, POD33_30980.
Cellodextrin <=> Cellobiose (R11308, EC 3.2.1.4, 3.2.1.91). Catalysed by endoglucanase: POD33_13640, POD33_25995, POD33_30980; cellulose 1,4-beta-cellobiosidase: POD33_26000.
D-Glucuronolactone <=> D-Glucarate. D-Glucuronolactone + NAD+ + 2 H2O <=> D-Glucarate + NADH + H+ (R02957, EC 1.2.1.3). Catalysed by aldehyde dehydrogenase (NAD+): POD33_26880.
L-Xylulose <=> L-Xylulose 1-phosphate. ATP + L-Xylulose <=> ADP + L-Xylulose 1-phosphate (R01902, EC 2.7.1.5). Catalysed by rhamnulokinase: POD33_36345.
Indole-3-acetaldehyde <=> Indole-3-acetate. Indole-3-acetaldehyde + NAD+ + H2O <=> Indole-3-acetate + NADH + H+ (R02678, EC 1.2.1.3). Catalysed by aldehyde dehydrogenase (NAD+): POD33_26880.
(Indol-3-yl)acetamide <=> Indole-3-acetate. (Indol-3-yl)acetamide + H2O <=> Indole-3-acetate + Ammonia (R03096, EC 3.5.1.4). Catalysed by amidase: POD33_00055.
L-Formylkynurenine <=> Formylanthranilate. L-Formylkynurenine + H2O <=> Formylanthranilate + L-Alanine (R03936, EC 3.7.1.3). Catalysed by kynureninase: kynU.
Anthranilate <=> L-Kynurenine. L-Kynurenine + H2O <=> Anthranilate + L-Alanine (R00987, EC 3.7.1.3). Catalysed by kynureninase: kynU.
3-Hydroxyanthranilate <=> Cinnavalininate. 2 3-Hydroxyanthranilate + 4 Oxygen <=> Cinnavalininate + 2 Superoxide + 2 Hydrogen peroxide + 2 H+ (R02670, EC 1.11.1.21). Catalysed by catalase-peroxidase: katG.
